One subsystem of Path2Models BMID000000140446, a genome-scale metabolic model of Anaeromyxobacter sp. (strain Fw109-5): 5 reactions and 11 genes.
The model assigns no subsystems; reactions are grouped by the KEGG pathway of their KEGG reaction, so a group may be only a fragment of its pathway. Arrows are two-way because the pipeline did not curate directions.

reaction | equation | compartment | EC | gene rule | PMID
R03898 | H2O + citraconate(2-) ⇌ D-erythro-3-methylmalate(2-) | intracellular | 4.2.1.35 | Anae109_1875 or Anae109_1876 | -
(2R,3S)-3-methylmalate:NAD+ oxidoreductase | NADH(2-) + CO(2) + 2-oxobutanoate ⇌ D-erythro-3-methylmalate(2-) + NAD(+) | intracellular | 1.1.1.85, 1.1.1.n5 | Anae109_1754 | -
(R)-2-Methylmalate hydro-lyase | H2O + citraconate(2-) ⇌ D-citramalate(2-) | intracellular | 4.2.1.35 | Anae109_1875 or Anae109_1876 | -
pyruvate:pyruvate acetaldehydetransferase (decarboxylating) | H(+) + 2 pyruvate ⇌ CO(2) + 2-acetyllactate | intracellular | 2.2.1.6, 4.1.3.18 | Anae109_1089 or Anae109_1877 or Anae109_1878 or MetaCyc_GHMT_1889_MONOMER | -
Itaconate:CoA ligase (ADP-forming) | CoA + itaconate(2-) + ATP ⇌ itaconyl-CoA(5-) + ADP + phosphate | intracellular | 6.2.1.5 | Anae109_2183 or Anae109_2184 or Anae109_3723 or Anae109_3724 | -

Subsystem: C5-Branched dibasic acid metabolism